pyruvate fermentation to isobutanol (engineered) in an organism or community that the file does not name
Subsystem of output_pathwaytools_HS (PaulineGHG/aucomana), a genome-scale metabolic model of an organism or community that the file does not name. It holds 3 reactions and 8 genes.

- H+ + 2 pyruvate -> (S)-2-acetolactate + CO2 in the cytosol. acetolactate synthase, encoded by (EcHS_A3884) or (EcHS_A0084) or (EcHS_A3883) or (EcHS_A0083) or (EcHS_A3985) or (EcHS_A3986).
- (S)-2-acetolactate + NADPH + H+ -> (2R)-2,3-dihydroxy-3-methylbutanoate + NADP+ in the cytosol. ketol-acid reductoisomerase, encoded by EcHS_A3990.
- (2R)-2,3-dihydroxy-3-methylbutanoate -> H2O + 3-methyl-2-oxobutanoate in the cytosol. dihydroxy-acid dehydratase, encoded by EcHS_A3988.